NAD metabolism in Salmonella enterica subsp enterica serovar Enteritidis str 561362 9 7
Subsystem of AGORA2 Salmonella enterica subsp enterica serovar Enteritidis str 561362 9 7, a genome-scale metabolic model of Salmonella enterica subsp enterica serovar Enteritidis str 561362 9 7, version 2.01. It holds 18 reactions and 17 genes.

reaction | equation | compartment | EC | gene rule | PMID
L-aspartate oxidase | L-aspartate + H2O + O2 => Hydrogen peroxide + Ammonium + Oxaloacetate | cytosol | 1.4.3.16 | SEEE6297_RS36830 | -
L-aspartate oxidase | L-aspartate + Fumarate => H+ + Iminoaspartate + Succinate | cytosol | 1.4.3.16 | - | -
quinolinate synthase | Dihydroxyacetone phosphate + Iminoaspartate => 2 H2O + phosphate + quinolinate(2-) | cytosol | 4.1.99.- | 984232.3.2294.peg | -
Nicotinate-Nucleotide Diphosphorylase (Carboxylating) | 2 H+ + 5-Phospho-alpha-D-ribose 1-diphosphate + quinolinate(2-) => CO2 + Nicotinate D-ribonucleotide + Diphosphate | cytosol | 2.4.2.19 | 984232.3.550.peg | -
Nicotinate-Nucleotide Adenylyltransferase | ATP + H+ + Nicotinate D-ribonucleotide => Deamino-NAD+ + Diphosphate | cytosol | 2.7.7.1, 2.7.7.18 | 984232.3.2309.peg | -
NAD synthase (nh3) | ATP + Deamino-NAD+ + Ammonium => AMP + H+ + NAD+ + Diphosphate | cytosol | 6.3.1.5, 6.3.5.1 | 984232.3.3354.peg | -
Nicotinate-nucleotide dimethylbenzimidazole phosphoribosyltransferase | 5,6-Dimethylbenzimidazole + Nicotinate D-ribonucleotide => N1-(5-Phospho-alpha-D-ribosyl)-5,6-dimethylbenzimidazole + H+ + Nicotinate | cytosol | 2.4.2.21 | SEEE6297_RS33905 | -
NAPRTase | H+ + Nicotinate + 5-Phospho-alpha-D-ribose 1-diphosphate => Nicotinate D-ribonucleotide + Diphosphate | cytosol | 2.4.2.11 | SEEE6297_RS42555 | -
Nicotinate D-Ribonucleotide Phosphohydrolase | H2O + Nicotinate D-ribonucleotide => Nicotinate D-ribonucleoside + phosphate | cytosol | 3.1.3.-, 3.1.3.5 | SEEE6297_RS31015 or SEEE6297_RS34570 | -
nucleotide phosphatase | H+ + Nicotinate + alpha-D-Ribose 1-phosphate <=> Nicotinate D-ribonucleoside + phosphate | cytosol | 2.4.2.1 | SEEE6297_RS30725 | -
L-aspartate oxidase | L-aspartate + O2 => Hydrogen peroxide + H+ + Iminoaspartate | cytosol | 1.4.3.16 | 984232.3.2654.peg | -
NAD Kinase | ATP + NAD+ => ADP + H+ + NADP+ | cytosol | 2.7.1.23 | SEEE6297_RS29585 | -
NAD kinase (dTTP) | dTTP + NAD+ => dTDP + H+ + NADP+ | cytosol | 2.7.1.23 | SEEE6297_RS29585 | -
nicotinamide-nucleotide adenylyltransferase | ATP + H+ + NMN => NAD+ + Diphosphate | cytosol | 2.7.7.1, 2.7.7.18 | SEEE6297_RS30755 | -
NMN phosphatase | ADP + H+ + NMN => ATP + N-Ribosylnicotinamide | cytosol | 3.1.3.2 | SEEE6297_RS30755 | -
Purine-Nucleoside Phosphorylase | phosphate + N-Ribosylnicotinamide <=> H+ + Nicotinamide + alpha-D-Ribose 1-phosphate | cytosol | 2.4.2.-, 2.4.2.1 | SEEE6297_RS30725 | -
nicotinamidase | H2O + Nicotinamide => Nicotinate + Ammonium | cytosol | 3.5.1.19 | SEEE6297_RS40055 | -
NAD(P) transhydrogenase (B-specific) | NAD+ + NADPH <=> NADH + NADP+ | cytosol | 1.6.1.1 | SEEE6297_RS34455 or SEEE6297_RS42150 or SEEE6297_RS42145 | -